pyruvate fermentation to propanoate II (acrylate pathway) in an organism or community that the file does not name
Subsystem of output (mishakula-group/BioEMMA_article), a genome-scale metabolic model of an organism or community that the file does not name. It holds 3 reactions and 1 gene.

reaction | equation | compartment | EC | gene rule | PMID
lactoyl-CoA:propanoate CoA-transferase | Propionate + Lactoyl-CoA ⇌ H+ + L-Lactate + Propionyl-CoA | cytosol | 2.8.3.1 | GJPNBCKF_00295 | -
Acetyl-CoA:propanoate CoA-transferase | Acetyl-CoA + Propionate ⇌ Acetate + Propionyl-CoA | cytosol | 2.8.3.1 | GJPNBCKF_00295 | -
rxn03798 | Acetate + Lactoyl-CoA ⇌ H+ + L-Lactate + Acetyl-CoA | cytosol | 2.8.3.1 | GJPNBCKF_00295 | -